KBase model GCF_000145615.1: Valine, leucine and isoleucine biosynthesis
Organism: Thermoanaerobacterium thermosaccharolyticum DSM 571
8 reactions and 6 genes.
The model file names no subsystems; reactions are grouped by the subsystem or pathway that their identifiers have in BiGG, VMH, KEGG or MetaCyc, so a group may be only a fragment of its pathway.

- H2O + Acetyl-CoA + 3-Methyl-2-oxobutanoate -> CoA + H+ + 2-Isopropylmalate in the cytosol. acetyl-CoA:3-methyl-2-oxobutanoate C-acetyltransferase (thioester-hydrolysing, carboxymethyl-forming) (EC 2.3.3.13, 4.1.3.12), encoded by TTHE_RS00075. KEGG R01213.
- 2-Isopropylmalate <-> H2O + 2-Isopropylmaleate in the cytosol. 2-Isopropylmalate hydro-lyase (EC 4.2.1.33), encoded by leuD or leuC or (leuC and leuD). KEGG R03968.
- 3-Isopropylmalate <-> H2O + 2-Isopropylmaleate in the cytosol. 3-Isopropylmalate hydro-lyase (EC 4.2.1.33), encoded by leuD or leuC or (leuC and leuD). KEGG R04001.
- 2-Aceto-2-hydroxybutanoate <-> (R)-3-Hydroxy-3-methyl-2-oxopentanoate in the cytosol. (S)-2-Aceto-2-hydroxybutanoate:NADP+ oxidoreductase (isomerizing) (EC 1.1.1.86, 5.4.99.3), encoded by ilvC. KEGG R05069.
- NADP + 2,3-Dihydroxy-3-methylvalerate <-> NADPH + H+ + (R)-3-Hydroxy-3-methyl-2-oxopentanoate in the cytosol. (R)-2,3-Dihydroxy-3-methylpentanoate:NADP+ oxidoreductase (isomerizing) (EC 1.1.1.86), encoded by ilvC. KEGG R05068.
- NAD + 3-Isopropylmalate <-> NADH + H+ + 2-isopropyl-3-oxosuccinate in the cytosol. 3-Isopropylmalate:NAD+ oxidoreductase (EC 1.1.1.85), encoded by leuB. KEGG R04426.
- 2,3-Dihydroxy-3-methylvalerate -> H2O + 3MOP in the cytosol. (R)-2,3-Dihydroxy-3-methylpentanoate hydro-lyase (EC 4.2.1.9), encoded by ilvD. KEGG R05070.
- NADP + 2,3-Dihydroxy-isovalerate <-> NADPH + H+ + 2-Oxo-3-hydroxyisovalerate in the cytosol. (R)-2,3-Dihydroxy-3-methylbutanoate:NADP+ oxidoreductase (isomerizing) (EC 1.1.1.86), encoded by ilvC. KEGG R04440.